Biosynthesis of secondary metabolites - Phosphitispora sp. TUW77
KEGG pathway phos01110
Organism: Phosphitispora sp. TUW77 (Prokaryotes > Bacteria > Clostridia > Phosphitispora)
Genes are placed on KEGG's reference pathway by orthology. The organism may not use every step.
Only part of this genome's gene assignments is listed here.
Class: Pathway map

Valine/isoleucine biosynthesis, pyruvate => valine / 2-oxobutanoate => isoleucine (module M00019, complete in this genome)
Step 1: Pyruvate <=> (S)-2-Acetolactate. (S)-2-Acetolactate + CO2 <=> 2 Pyruvate (R00226, EC 2.2.1.6). Catalysed by acetolactate synthase I/II/III large subunit: ilvB (ABFY19_01405), ilvB (ABFY19_01420); acetolactate synthase I/III small subunit: ilvN (ABFY19_01410).
Step 2: (S)-2-Acetolactate <=> 3-Hydroxy-3-methyl-2-oxobutanoic acid (R05071, EC 1.1.1.86). Catalysed by ketol-acid reductoisomerase: ilvC (ABFY19_01415).
Step 3: 3-Hydroxy-3-methyl-2-oxobutanoic acid <=> (R)-2,3-Dihydroxy-3-methylbutanoate. (R)-2,3-Dihydroxy-3-methylbutanoate + NADP+ <=> 3-Hydroxy-3-methyl-2-oxobutanoic acid + NADPH + H+ (R04440, EC 1.1.1.86). Catalysed by ketol-acid reductoisomerase: ilvC.
* Alternative to steps 2-3: (S)-2-Acetolactate => (R)-2,3-Dihydroxy-3-methylbutanoate. (R)-2,3-Dihydroxy-3-methylbutanoate + NADP+ <=> (S)-2-Acetolactate + NADPH + H+ (R04439, EC 1.1.1.86). Catalysed by ketol-acid reductoisomerase: ilvC.
Step 4: (R)-2,3-Dihydroxy-3-methylbutanoate <=> 3-Methyl-2-oxobutanoic acid. (R)-2,3-Dihydroxy-3-methylbutanoate <=> 3-Methyl-2-oxobutanoic acid + H2O (R04441, EC 4.2.1.9). Catalysed by dihydroxy-acid dehydratase: ilvD (ABFY19_01400).
Step 5: 3-Methyl-2-oxobutanoic acid <=> L-Valine. Reaction R01214.
Step 6: New starting compound: 2-Oxobutanoate <=> (S)-2-Aceto-2-hydroxybutanoate. Pyruvate + 2-Oxobutanoate <=> (S)-2-Aceto-2-hydroxybutanoate + CO2 (R08648, EC 2.2.1.6). Catalysed by acetolactate synthase I/II/III large subunit: ilvB; acetolactate synthase I/III small subunit: ilvN.
Step 7: (S)-2-Aceto-2-hydroxybutanoate <=> (R)-3-Hydroxy-3-methyl-2-oxopentanoate (R05069, EC 1.1.1.86). Catalysed by ketol-acid reductoisomerase: ilvC.
Step 8: (R)-3-Hydroxy-3-methyl-2-oxopentanoate <=> (R)-2,3-Dihydroxy-3-methylpentanoate. (R)-2,3-Dihydroxy-3-methylpentanoate + NADP+ <=> (R)-3-Hydroxy-3-methyl-2-oxopentanoate + NADPH + H+ (R05068, EC 1.1.1.86). Catalysed by ketol-acid reductoisomerase: ilvC.
Step 9: (R)-2,3-Dihydroxy-3-methylpentanoate <=> (S)-3-Methyl-2-oxopentanoic acid. (R)-2,3-Dihydroxy-3-methylpentanoate <=> (S)-3-Methyl-2-oxopentanoic acid + H2O (R05070, EC 4.2.1.9). Catalysed by dihydroxy-acid dehydratase: ilvD.
Step 10: (S)-3-Methyl-2-oxopentanoic acid <=> L-Isoleucine. Reaction R02199.

Lysine biosynthesis, DAP aminotransferase pathway, aspartate => lysine (module M00527, complete in this genome)
Step 1: L-Aspartate <=> 4-Phospho-L-aspartate. ATP + L-Aspartate <=> ADP + 4-Phospho-L-aspartate (R00480, EC 2.7.2.4). Catalysed by aspartate kinase: dapG (ABFY19_01395), dapG (ABFY19_08130).
Step 2: 4-Phospho-L-aspartate <=> L-Aspartate 4-semialdehyde. Reaction R02291.
Step 3: L-Aspartate 4-semialdehyde <=> (2S,4S)-4-Hydroxy-2,3,4,5-tetrahydrodipicolinate. L-Aspartate 4-semialdehyde + Pyruvate <=> (2S,4S)-4-Hydroxy-2,3,4,5-tetrahydrodipicolinate + H2O (R10147, EC 4.3.3.7). Catalysed by 4-hydroxy-tetrahydrodipicolinate synthase: dapA (ABFY19_08125).
Step 4: (2S,4S)-4-Hydroxy-2,3,4,5-tetrahydrodipicolinate <=> 2,3,4,5-Tetrahydrodipicolinate. 2,3,4,5-Tetrahydrodipicolinate + NAD+ + H2O <=> (2S,4S)-4-Hydroxy-2,3,4,5-tetrahydrodipicolinate + NADH + H+ (R04198, EC 1.17.1.8). Catalysed by 4-hydroxy-tetrahydrodipicolinate reductase: dapB (ABFY19_08150). Alternatively: 2,3,4,5-Tetrahydrodipicolinate + NADP+ + H2O <=> (2S,4S)-4-Hydroxy-2,3,4,5-tetrahydrodipicolinate + NADPH + H+ (R04199, EC 1.17.1.8). Catalysed by 4-hydroxy-tetrahydrodipicolinate reductase: dapB.
Step 5: 2,3,4,5-Tetrahydrodipicolinate <=> LL-2,6-Diaminoheptanedioate. LL-2,6-Diaminoheptanedioate + 2-Oxoglutarate <=> 2,3,4,5-Tetrahydrodipicolinate + L-Glutamate + H2O (R07613, EC 2.6.1.83). Catalysed by LL-diaminopimelate aminotransferase: ABFY19_09920.
Step 6: LL-2,6-Diaminoheptanedioate <=> meso-2,6-Diaminoheptanedioate (R02735, EC 5.1.1.7). Catalysed by diaminopimelate epimerase: dapF (ABFY19_09925).
Step 7: meso-2,6-Diaminoheptanedioate <=> L-Lysine. meso-2,6-Diaminoheptanedioate <=> L-Lysine + CO2 (R00451, EC 4.1.1.20). Catalysed by diaminopimelate decarboxylase: lysA (ABFY19_07170).

Shikimate pathway, phosphoenolpyruvate + erythrose-4P => chorismate (module M00022, complete in this genome)
Step 1: Phosphoenolpyruvate + D-Erythrose 4-phosphate <=> 2-Dehydro-3-deoxy-D-arabino-heptonate 7-phosphate. Phosphoenolpyruvate + D-Erythrose 4-phosphate + H2O <=> 2-Dehydro-3-deoxy-D-arabino-heptonate 7-phosphate + Orthophosphate (R01826, EC 2.5.1.54). Catalysed by 3-deoxy-7-phosphoheptulonate synthase: aroF (ABFY19_00155), aroF (ABFY19_06985).
Step 2: 2-Dehydro-3-deoxy-D-arabino-heptonate 7-phosphate <=> 3-Dehydroquinate. 2-Dehydro-3-deoxy-D-arabino-heptonate 7-phosphate <=> 3-Dehydroquinate + Orthophosphate (R03083, EC 4.2.3.4). Catalysed by 3-dehydroquinate synthase: aroB (ABFY19_05915).
Step 3: 3-Dehydroquinate <=> 3-Dehydroshikimate. 3-Dehydroquinate <=> 3-Dehydroshikimate + H2O (R03084, EC 4.2.1.10). Catalysed by 3-dehydroquinate dehydratase II: aroQ (ABFY19_05955).
Step 4: 3-Dehydroshikimate <=> Shikimate. Reaction R02413.
Step 5: Shikimate <=> Shikimate 3-phosphate. Reaction R02412.
Step 6: Shikimate 3-phosphate <=> 5-O-(1-Carboxyvinyl)-3-phosphoshikimate. Phosphoenolpyruvate + Shikimate 3-phosphate <=> Orthophosphate + 5-O-(1-Carboxyvinyl)-3-phosphoshikimate (R03460, EC 2.5.1.19). Catalysed by 3-phosphoshikimate 1-carboxyvinyltransferase: aroA (ABFY19_06975).
Step 7: 5-O-(1-Carboxyvinyl)-3-phosphoshikimate <=> Chorismate. 5-O-(1-Carboxyvinyl)-3-phosphoshikimate <=> Chorismate + Orthophosphate (R01714, EC 4.2.3.5). Catalysed by chorismate synthase: aroC (ABFY19_05905).

dTDP-L-Rha biosynthesis, Glc-1P => dTDP-L-Rha (module M00793, complete in this genome)
Step 1: D-Glucose 1-phosphate <=> dTDP-glucose. Reaction R02328.
Step 2: dTDP-glucose <=> dTDP-4-oxo-6-deoxy-D-glucose. dTDP-glucose <=> dTDP-4-oxo-6-deoxy-D-glucose + H2O (R06513, EC 4.2.1.46). Catalysed by dTDP-glucose 4,6-dehydratase: rfbB (ABFY19_13025).
Step 3: dTDP-4-oxo-6-deoxy-D-glucose <=> dTDP-4-dehydro-beta-L-rhamnose. Reaction R06514.
Step 4: dTDP-4-dehydro-beta-L-rhamnose <=> dTDP-L-rhamnose. dTDP-L-rhamnose + NADP+ <=> dTDP-4-dehydro-beta-L-rhamnose + NADPH + H+ (R02777, EC 1.1.1.133). Catalysed by dTDP-4-dehydrorhamnose reductase: rfbD (ABFY19_13040).

Histidine biosynthesis, PRPP => histidine (module M00026, partly present)
Step 1: 5-Phospho-alpha-D-ribose 1-diphosphate <=> 1-(5-Phospho-D-ribosyl)-ATP. 1-(5-Phospho-D-ribosyl)-ATP + Diphosphate <=> ATP + 5-Phospho-alpha-D-ribose 1-diphosphate (R01071, EC 2.4.2.17). Catalysed by ATP phosphoribosyltransferase regulatory subunit: hisZ (ABFY19_02510).
Step 2: 1-(5-Phospho-D-ribosyl)-ATP <=> Phosphoribosyl-AMP. 1-(5-Phospho-D-ribosyl)-ATP + H2O <=> Phosphoribosyl-AMP + Diphosphate (R04035, EC 3.6.1.31). Catalysed by phosphoribosyl-AMP cyclohydrolase / phosphoribosyl-ATP pyrophosphohydrolase: hisIE (ABFY19_02555).
Step 3: Phosphoribosyl-AMP <=> 5-(5-Phospho-D-ribosylaminoformimino)-1-(5-phosphoribosyl)-imidazole-4-carboxamide. Phosphoribosyl-AMP + H2O <=> 5-(5-Phospho-D-ribosylaminoformimino)-1-(5-phosphoribosyl)-imidazole-4-carboxamide (R04037, EC 3.5.4.19). Catalysed by phosphoribosyl-AMP cyclohydrolase / phosphoribosyl-ATP pyrophosphohydrolase: hisIE.
Step 4: 5-(5-Phospho-D-ribosylaminoformimino)-1-(5-phosphoribosyl)-imidazole-4-carboxamide <=> N-(5'-Phospho-D-1'-ribulosylformimino)-5-amino-1-(5''-phospho-D-ribosyl)-4-imidazolecarboxamide (R04640, EC 5.3.1.16). Catalysed by phosphoribosylformimino-5-aminoimidazole carboxamide ribotide isomerase: hisA (ABFY19_02545).
Step 5: N-(5'-Phospho-D-1'-ribulosylformimino)-5-amino-1-(5''-phospho-D-ribosyl)-4-imidazolecarboxamide <=> D-erythro-1-(Imidazol-4-yl)glycerol 3-phosphate. N-(5'-Phospho-D-1'-ribulosylformimino)-5-amino-1-(5''-phospho-D-ribosyl)-4-imidazolecarboxamide + L-Glutamine <=> D-erythro-1-(Imidazol-4-yl)glycerol 3-phosphate + 1-(5'-Phosphoribosyl)-5-amino-4-imidazolecarboxamide + L-Glutamate (R04558, EC 4.3.2.10). Catalysed by imidazole glycerol-phosphate synthase subunit HisF: hisF (ABFY19_02550); imidazole glycerol-phosphate synthase subunit HisH: hisH (ABFY19_02540).
Step 6: D-erythro-1-(Imidazol-4-yl)glycerol 3-phosphate <=> 3-(Imidazol-4-yl)-2-oxopropyl phosphate. Reaction R03457.
Step 7: 3-(Imidazol-4-yl)-2-oxopropyl phosphate <=> L-Histidinol phosphate. L-Histidinol phosphate + 2-Oxoglutarate <=> 3-(Imidazol-4-yl)-2-oxopropyl phosphate + L-Glutamate (R03243, EC 2.6.1.9). Catalysed by histidinol-phosphate aminotransferase: hisC (ABFY19_02530).
Step 8: L-Histidinol phosphate <=> L-Histidinol. L-Histidinol phosphate + H2O <=> L-Histidinol + Orthophosphate (R03013, EC 3.1.3.15). Catalysed by histidinol-phosphatase (PHP family): ABFY19_10355.
Step 9: L-Histidinol <=> L-Histidinal. L-Histidinol + NAD+ <=> L-Histidinal + NADH + H+ (R03012, EC 1.1.1.23). Catalysed by histidinol dehydrogenase: hisD (ABFY19_02525).
Step 10: L-Histidinal <=> L-Histidine. L-Histidinal + H2O + NAD+ <=> L-Histidine + NADH + H+ (R01163, EC 1.1.1.23). Catalysed by histidinol dehydrogenase: hisD.

Heme biosynthesis, plants and bacteria, glutamate => heme (module M00121, partly present)
Step 1: L-Glutamate <=> L-Glutamyl-tRNA(Glu). Reaction R05578.
Step 2: L-Glutamyl-tRNA(Glu) <=> (S)-4-Amino-5-oxopentanoate. L-Glutamyl-tRNA(Glu) + NADPH + H+ <=> (S)-4-Amino-5-oxopentanoate + tRNA(Glu) + NADP+ (R04109, EC 1.2.1.70). Catalysed by glutamyl-tRNA reductase: hemA (ABFY19_09415).
Step 3: (S)-4-Amino-5-oxopentanoate <=> 5-Aminolevulinate. Reaction R02272.
Step 4: 5-Aminolevulinate <=> Porphobilinogen. 2 5-Aminolevulinate <=> Porphobilinogen + 2 H2O (R00036, EC 4.2.1.24). Catalysed by porphobilinogen synthase: hemB (ABFY19_09400).
Step 5: Porphobilinogen <=> Hydroxymethylbilane. 4 Porphobilinogen + H2O <=> Hydroxymethylbilane + 4 Ammonia (R00084, EC 2.5.1.61). Catalysed by hydroxymethylbilane synthase: hemC (ABFY19_09410).
Step 6: Hydroxymethylbilane <=> Uroporphyrinogen III. Hydroxymethylbilane <=> Uroporphyrinogen III + H2O (R03165, EC 4.2.1.75). Catalysed by uroporphyrinogen III methyltransferase / synthase: cobA (ABFY19_09405).
Step 7: Uroporphyrinogen III <=> Coproporphyrinogen III. Uroporphyrinogen III <=> Coproporphyrinogen III + 4 CO2 (R03197, EC 4.1.1.37). Catalysed by uroporphyrinogen decarboxylase: hemE (ABFY19_11640).
Step 8: Coproporphyrinogen III <=> Protoporphyrinogen IX. Reaction R03220 or R06895.
Step 9: Protoporphyrinogen IX <=> Protoporphyrin. Protoporphyrinogen IX + 3 Oxygen <=> Protoporphyrin + 3 Hydrogen peroxide (R03222, EC 1.3.3.4). Catalysed by protoporphyrinogen/coproporphyrinogen III oxidase: hemG (ABFY19_11630).
Step 10: Protoporphyrin <=> Heme. Protoporphyrin + Fe2+ <=> Heme + 2 H+ (R00310, EC 4.98.1.1). Catalysed by protoporphyrin/coproporphyrin ferrochelatase: hemH (ABFY19_11635).

C5 isoprenoid biosynthesis, non-mevalonate pathway (module M00096, partly present)
Step 1: D-Glyceraldehyde 3-phosphate + Pyruvate <=> 1-Deoxy-D-xylulose 5-phosphate. Pyruvate + D-Glyceraldehyde 3-phosphate <=> 1-Deoxy-D-xylulose 5-phosphate + CO2 (R05636, EC 2.2.1.7). Catalysed by 1-deoxy-D-xylulose-5-phosphate synthase: dxs (ABFY19_06165).
Step 2: 1-Deoxy-D-xylulose 5-phosphate <=> 2-C-Methyl-D-erythritol 4-phosphate. Reaction R05688.
Step 3: 2-C-Methyl-D-erythritol 4-phosphate <=> 4-(Cytidine 5'-diphospho)-2-C-methyl-D-erythritol. Reaction R05633.
Step 4: 4-(Cytidine 5'-diphospho)-2-C-methyl-D-erythritol <=> 2-Phospho-4-(cytidine 5'-diphospho)-2-C-methyl-D-erythritol. 4-(Cytidine 5'-diphospho)-2-C-methyl-D-erythritol + ATP <=> 2-Phospho-4-(cytidine 5'-diphospho)-2-C-methyl-D-erythritol + ADP (R05634, EC 2.7.1.148). Catalysed by 4-diphosphocytidyl-2-C-methyl-D-erythritol kinase: ispE (ABFY19_00450).
Step 5: 2-Phospho-4-(cytidine 5'-diphospho)-2-C-methyl-D-erythritol <=> 2-C-Methyl-D-erythritol 2,4-cyclodiphosphate. 2-Phospho-4-(cytidine 5'-diphospho)-2-C-methyl-D-erythritol <=> 2-C-Methyl-D-erythritol 2,4-cyclodiphosphate + CMP (R05637, EC 4.6.1.12). Catalysed by 2-C-methyl-D-erythritol 2,4-cyclodiphosphate synthase: ispF (ABFY19_00885).
Step 6: 2-C-Methyl-D-erythritol 2,4-cyclodiphosphate <=> 1-Hydroxy-2-methyl-2-butenyl 4-diphosphate. 2-C-Methyl-D-erythritol 2,4-cyclodiphosphate + 2 Reduced ferredoxin <=> 1-Hydroxy-2-methyl-2-butenyl 4-diphosphate + H2O + 2 Oxidized ferredoxin (R08689, EC 1.17.7.1). Catalysed by (E)-4-hydroxy-3-methylbut-2-enyl-diphosphate synthase: ispG (ABFY19_08275). Alternatively: 1-Hydroxy-2-methyl-2-butenyl 4-diphosphate + H2O + Oxidized flavodoxin <=> 2-C-Methyl-D-erythritol 2,4-cyclodiphosphate + Reduced flavodoxin (R10859, EC 1.17.7.3). Catalysed by (E)-4-hydroxy-3-methylbut-2-enyl-diphosphate synthase: ispG.
Step 7: 1-Hydroxy-2-methyl-2-butenyl 4-diphosphate <=> Isopentenyl diphosphate. Reaction R05884.
Step 8: Isopentenyl diphosphate <=> Dimethylallyl diphosphate. Reaction R01123.

Ornithine-ammonia cycle (module M00978, partly present)
Step 1: Ammonia <=> L-Glutamine. Reaction R00253.
Step 2: L-Glutamine <=> Carbamoyl phosphate. 2 ATP + L-Glutamine + HCO3- + H2O <=> 2 ADP + Orthophosphate + L-Glutamate + Carbamoyl phosphate (R00575, EC 6.3.5.5). Catalysed by carbamoyl-phosphate synthase small subunit: carA (ABFY19_09965).
Step 3: Carbamoyl phosphate <=> L-Citrulline. Carbamoyl phosphate + L-Ornithine <=> Orthophosphate + L-Citrulline (R01398, EC 2.1.3.3). Catalysed by ornithine carbamoyltransferase: argF (ABFY19_01375).
Step 4: L-Citrulline <=> N-(L-Arginino)succinate. ATP + L-Citrulline + L-Aspartate <=> AMP + Diphosphate + N-(L-Arginino)succinate (R01954, EC 6.3.4.5). Catalysed by argininosuccinate synthase: ABFY19_01380.
Step 5: N-(L-Arginino)succinate <=> L-Arginine. N-(L-Arginino)succinate <=> Fumarate + L-Arginine (R01086, EC 4.3.2.1). Catalysed by argininosuccinate lyase: argH (ABFY19_01385).
Step 6: L-Arginine <=> CO2 + Ammonia. Reaction R13308.

Phenylalanine biosynthesis, chorismate => phenylpyruvate => phenylalanine (module M00024, partly present)
Step 1: Chorismate <=> Prephenate (R01715, EC 5.4.99.5). Catalysed by chorismate mutase: aroH (ABFY19_07025).
Step 2: Prephenate <=> Phenylpyruvate. Prephenate <=> Phenylpyruvate + H2O + CO2 (R01373, EC 4.2.1.51). Catalysed by prephenate dehydratase: pheA (ABFY19_00160).
Step 3: Phenylpyruvate <=> L-Phenylalanine. L-Phenylalanine + 2-Oxoglutarate <=> Phenylpyruvate + L-Glutamate (R00694, EC 2.6.1.9). Catalysed by histidinol-phosphate aminotransferase: hisC.

Pantothenate biosynthesis, valine/L-aspartate => pantothenate (module M00119, partly present)
Step 1: L-Valine <=> 3-Methyl-2-oxobutanoic acid. Reaction R01214.
Step 2: 3-Methyl-2-oxobutanoic acid <=> 2-Dehydropantoate. 5,10-Methylenetetrahydrofolate + 3-Methyl-2-oxobutanoic acid + H2O <=> Tetrahydrofolate + 2-Dehydropantoate (R01226, EC 2.1.2.11). Catalysed by 3-methyl-2-oxobutanoate hydroxymethyltransferase: panB (ABFY19_00665).
Step 3: 2-Dehydropantoate <=> (R)-Pantoate. Reaction R02472.
Step 4: New starting compound: L-Aspartate <=> beta-Alanine. L-Aspartate <=> beta-Alanine + CO2 (R00489, EC 4.1.1.11). Catalysed by aspartate 1-decarboxylase: panD (ABFY19_00675).
Step 5: (R)-Pantoate + beta-Alanine <=> Pantothenate. ATP + (R)-Pantoate + beta-Alanine <=> AMP + Diphosphate + Pantothenate (R02473, EC 6.3.2.1). Catalysed by pantoate--beta-alanine ligase: panC (ABFY19_00670).

Threonine biosynthesis, aspartate => homoserine => threonine (module M00018, partly present)
Step 1: L-Aspartate <=> 4-Phospho-L-aspartate. Reaction R00480 (dapG), as in step 1 of module M00527.
Step 2: 4-Phospho-L-aspartate <=> L-Aspartate 4-semialdehyde. Reaction R02291.
Step 3: L-Aspartate 4-semialdehyde <=> L-Homoserine. Reaction R01773 or R01775.
Step 4: L-Homoserine <=> O-Phospho-L-homoserine. ATP + L-Homoserine <=> ADP + O-Phospho-L-homoserine (R01771, EC 2.7.1.39). Catalysed by homoserine kinase: thrB (ABFY19_07995).
Step 5: O-Phospho-L-homoserine <=> L-Threonine. O-Phospho-L-homoserine + H2O <=> L-Threonine + Orthophosphate (R01466, EC 4.2.3.1). Catalysed by threonine synthase: thrC (ABFY19_03945).

Further reactions
* Glycine <=> L-Serine. 5,10-Methylenetetrahydrofolate + Glycine + H2O <=> Tetrahydrofolate + L-Serine (R00945, EC 2.1.2.1). Catalysed by glycine hydroxymethyltransferase: glyA (ABFY19_13255).
* 2,5-Diamino-6-(5-phospho-D-ribosylamino)pyrimidin-4(3H)-one <=> 5-Amino-6-(5'-phosphoribosylamino)uracil. 2,5-Diamino-6-(5-phospho-D-ribosylamino)pyrimidin-4(3H)-one + H2O <=> 5-Amino-6-(5'-phosphoribosylamino)uracil + Ammonia (R03459, EC 3.5.4.26). Catalysed by diaminohydroxyphosphoribosylaminopyrimidine deaminase / 5-amino-6-(5-phosphoribosylamino)uracil reductase: ribD (ABFY19_09740).
* 5-Amino-6-(5'-phosphoribosylamino)uracil <=> 5-Amino-6-(5'-phospho-D-ribitylamino)uracil. 5-Amino-6-(5'-phospho-D-ribitylamino)uracil + NADP+ <=> 5-Amino-6-(5'-phosphoribosylamino)uracil + NADPH + H+ (R03458, EC 1.1.1.193). Catalysed by diaminohydroxyphosphoribosylaminopyrimidine deaminase / 5-amino-6-(5-phosphoribosylamino)uracil reductase: ribD.
* 5-Amino-6-(1-D-ribitylamino)uracil + L-3,4-Dihydroxybutan-2-one 4-phosphate <=> 6,7-Dimethyl-8-(D-ribityl)lumazine. 5-Amino-6-(1-D-ribitylamino)uracil + L-3,4-Dihydroxybutan-2-one 4-phosphate <=> 6,7-Dimethyl-8-(D-ribityl)lumazine + 2 H2O + Orthophosphate (R04457, EC 2.5.1.78). Catalysed by 6,7-dimethyl-8-ribityllumazine synthase: ribE (ABFY19_09725).
* Demethylmenaquinol <=> Menaquinol. Demethylmenaquinol + S-Adenosyl-L-methionine <=> Menaquinol + S-Adenosyl-L-homocysteine (R09736, EC 2.1.1.163). Catalysed by demethylmenaquinone methyltransferase / 2-methoxy-6-polyprenyl-1,4-benzoquinol methylase: ABFY19_01625.
* 2-Methoxy-6-all-trans-polyprenyl-1,4-benzoquinol <=> 5-Methoxy-2-methyl-3-(all-trans-polyprenyl)benzene-1,4-diol. S-Adenosyl-L-methionine + 2-Methoxy-6-all-trans-polyprenyl-1,4-benzoquinol <=> S-Adenosyl-L-homocysteine + 5-Methoxy-2-methyl-3-(all-trans-polyprenyl)benzene-1,4-diol (R09737, EC 2.1.1.201). Catalysed by demethylmenaquinone methyltransferase / 2-methoxy-6-polyprenyl-1,4-benzoquinol methylase: ABFY19_01625.
* Uroporphyrinogen III <=> Precorrin 2. 2 S-Adenosyl-L-methionine + Uroporphyrinogen III <=> 2 S-Adenosyl-L-homocysteine + Precorrin 2 (R03194, EC 2.1.1.107). Catalysed by uroporphyrinogen III methyltransferase / synthase: cobA.
* Anthraniloyl-CoA <=> 2-Methylquinolin-4-ol. Anthraniloyl-CoA + 2 Malonyl-CoA <=> 2-Methylquinolin-4-ol + 3 CO2 + 3 CoA (R12049, EC 2.3.1.-). Catalysed by acyl carrier protein: acpP (ABFY19_07785).
* Indoleglycerol phosphate <=> Indole. Indoleglycerol phosphate <=> Indole + D-Glyceraldehyde 3-phosphate (R02340, EC 4.2.1.20). Catalysed by tryptophan synthase alpha chain: trpA (ABFY19_06990).
* L-Methionine <=> S-Adenosyl-L-methionine. Orthophosphate + Diphosphate + S-Adenosyl-L-methionine <=> ATP + L-Methionine + H2O (R00177, EC 2.5.1.6). Catalysed by S-adenosylmethionine synthetase: metK (ABFY19_02850), metK (ABFY19_09885).
* Acetyl-CoA + Oxaloacetate <=> Citrate. Citrate + CoA <=> Acetyl-CoA + H2O + Oxaloacetate (R00351, EC 2.3.3.5). Catalysed by 2-methylcitrate synthase: ABFY19_11660.
* ADP-glucose <=> Amylose. ADP-glucose + Amylose <=> ADP + Amylose (R02421, EC 2.4.1.21). Catalysed by starch synthase: glgA (ABFY19_04400), glgA (ABFY19_04420).
* Amylose <=> Starch (R02110, EC 2.4.1.18). Catalysed by 1,4-alpha-glucan branching enzyme: ABFY19_10415.
* Chorismate <=> Anthranilate. Chorismate + Ammonia <=> Anthranilate + Pyruvate + H2O (R00985, EC 4.1.3.27). Catalysed by anthranilate synthase component I: trpE (ABFY19_07020).
* Chorismate <=> Anthranilate. Chorismate + L-Glutamine <=> Anthranilate + Pyruvate + L-Glutamate (R00986, EC 4.1.3.27). Catalysed by anthranilate synthase component I: trpE.
* Indoleglycerol phosphate <=> L-Tryptophan. L-Serine + Indoleglycerol phosphate <=> L-Tryptophan + D-Glyceraldehyde 3-phosphate + H2O (R02722, EC 4.2.1.20). Catalysed by tryptophan synthase alpha chain: trpA.
* alpha-Isopropylmalate <=> 2-Isopropylmaleate. alpha-Isopropylmalate <=> 2-Isopropylmaleate + H2O (R03968, EC 4.2.1.33). Catalysed by 3-isopropylmalate/(R)-2-methylmalate dehydratase large subunit: leuC (ABFY19_01430).
* (2R,3S)-3-Isopropylmalate <=> 2-Isopropylmaleate. (2R,3S)-3-Isopropylmalate <=> 2-Isopropylmaleate + H2O (R04001, EC 4.2.1.33). Catalysed by 3-isopropylmalate/(R)-2-methylmalate dehydratase large subunit: leuC.
* (2R,3S)-3-Isopropylmalate <=> (2S)-2-Isopropyl-3-oxosuccinate. (2R,3S)-3-Isopropylmalate + NAD+ <=> (2S)-2-Isopropyl-3-oxosuccinate + NADH + H+ (R04426, EC 1.1.1.85). Catalysed by 3-isopropylmalate dehydrogenase: leuB (ABFY19_01440).
* Fe-coproporphyrin III <=> Heme. Fe-coproporphyrin III + 2 S-Adenosyl-L-methionine <=> Heme + 2 CO2 + 2 5'-Deoxyadenosine + 2 L-Methionine (R12002, EC 1.3.98.6). Catalysed by AdoMet-dependent heme synthase: nirJ2 (ABFY19_09395).
* L-Arogenate <=> L-Phenylalanine. L-Arogenate <=> L-Phenylalanine + H2O + CO2 (R00691, EC 4.2.1.51). Catalysed by prephenate dehydratase: pheA.
* O-Acetyl-L-serine + Hydrogen sulfide <=> L-Cysteine. O-Acetyl-L-serine + Hydrogen sulfide <=> L-Cysteine + Acetate (R00897, EC 2.5.1.47). Catalysed by cysteine synthase: cysK (ABFY19_10595).
* Acyl-carrier protein + Malonyl-CoA <=> Malonyl-[acyl-carrier protein]. Malonyl-CoA + Acyl-carrier protein <=> CoA + Malonyl-[acyl-carrier protein] (R01626, EC 2.3.1.39). Catalysed by [acyl-carrier-protein] S-malonyltransferase: fabD (ABFY19_07795).
* Acetyl-CoA <=> Malonyl-CoA. ATP + Acetyl-CoA + HCO3- <=> ADP + Orthophosphate + Malonyl-CoA (R00742, EC 6.4.1.2). Catalysed by acetyl-CoA carboxylase, biotin carboxylase subunit: accC (ABFY19_06045); acetyl-CoA carboxylase carboxyl transferase subunit beta: accD (ABFY19_04555).
* Acetate <=> Acetyl-CoA. ATP + Acetate + CoA <=> AMP + Diphosphate + Acetyl-CoA (R00235, EC 6.2.1.1). Catalysed by acetyl-CoA synthetase: acs (ABFY19_01450).
* Malonyl-CoA <=> Dodecanoyl-[acyl-carrier protein]. Malonyl-CoA + Acetyl-CoA <=> Dodecanoyl-[acyl-carrier protein] (R11671). Catalysed by 3-oxoacyl-[acyl-carrier protein] reductase: fabG (ABFY19_07790); [acyl-carrier-protein] S-malonyltransferase: fabD.
* Pyruvate <=> Phosphoenolpyruvate. ATP + Pyruvate <=> ADP + Phosphoenolpyruvate (R00200, EC 2.7.1.40). Catalysed by pyruvate kinase: pyk (ABFY19_04570).
* L-Tyrosine <=> 3-(4-Hydroxyphenyl)pyruvate. L-Tyrosine + 2-Oxoglutarate <=> 3-(4-Hydroxyphenyl)pyruvate + L-Glutamate (R00734, EC 2.6.1.9). Catalysed by histidinol-phosphate aminotransferase: hisC.
* Dimethylallyl diphosphate <=> tRNA containing 6-isopentenyladenosine. Dimethylallyl diphosphate + tRNA adenine <=> Diphosphate + tRNA containing 6-isopentenyladenosine (R01122, EC 2.5.1.75). Catalysed by tRNA dimethylallyltransferase: miaA (ABFY19_06655).
* 3-[(1-Carboxyvinyl)oxy]benzoate <=> 6-Amino-6-deoxyfutalosine. S-Adenosyl-L-methionine + 3-[(1-Carboxyvinyl)oxy]benzoate + H2O <=> 6-Amino-6-deoxyfutalosine + L-Methionine + HCO3- (R10667, EC 2.5.1.120). Catalysed by aminodeoxyfutalosine synthase: mqnE (ABFY19_09680).
* Dehypoxanthine futalosine <=> Cyclic dehypoxanthine futalosine. Dehypoxanthine futalosine + S-Adenosyl-L-methionine <=> Cyclic dehypoxanthine futalosine + 5'-Deoxyadenosine + L-Methionine (R08588, EC 1.21.98.1). Catalysed by cyclic dehypoxanthinyl futalosine synthase: mqnC (ABFY19_09670).
* L-Glutamate <=> 2-Oxoglutarate. 2 L-Glutamate + NADP+ <=> L-Glutamine + 2-Oxoglutarate + NADPH + H+ (R00114, EC 1.4.1.13). Catalysed by glutamate synthase (NADPH) small chain: gltA (ABFY19_06100).
* L-Glutamate <=> L-Glutamyl 5-phosphate. ATP + L-Glutamate <=> ADP + L-Glutamyl 5-phosphate (R00239, EC 2.7.2.11). Catalysed by glutamate 5-kinase: proB (ABFY19_11095).
* N-Acetyl-L-glutamate <=> N-Acetyl-L-glutamate 5-phosphate. ATP + N-Acetyl-L-glutamate <=> ADP + N-Acetyl-L-glutamate 5-phosphate (R02649, EC 2.7.2.8). Catalysed by acetylglutamate kinase: argB (ABFY19_01365).
* Uroporphyrinogen I <=> Coproporphyrinogen I. Uroporphyrinogen I <=> Coproporphyrinogen I + 4 CO2 (R04972, EC 4.1.1.37). Catalysed by uroporphyrinogen decarboxylase: hemE.
* Coproporphyrinogen III <=> Coproporphyrin III. Coproporphyrinogen III + 3 Oxygen <=> Coproporphyrin III + 3 Hydrogen peroxide (R04178, EC 1.3.3.15). Catalysed by protoporphyrinogen/coproporphyrinogen III oxidase: hemG.
* 3-Phospho-D-glycerate <=> 3-Phosphonooxypyruvate. 3-Phospho-D-glycerate + NAD+ <=> 3-Phosphonooxypyruvate + NADH + H+ (R01513, EC 1.1.1.95). Catalysed by D-3-phosphoglycerate dehydrogenase / 2-oxoglutarate reductase: serA (ABFY19_00075).
* L-Serine <=> O-Phospho-L-serine. O-Phospho-L-serine + H2O <=> L-Serine + Orthophosphate (R00582, EC 3.1.3.3). Catalysed by phosphoserine phosphatase: cobC (ABFY19_06800).
* O-Phospho-L-serine <=> 3-Phosphonooxypyruvate. O-Phospho-L-serine + 2-Oxoglutarate <=> 3-Phosphonooxypyruvate + L-Glutamate (R04173, EC 2.6.1.52). Catalysed by phosphoserine aminotransferase: serC (ABFY19_00070).
* 2-(2'-Methylthio)ethylmalic acid <=> 3-(2'-Methylthio)ethylmalic acid (R08620, EC 4.2.1.170). Catalysed by 3-isopropylmalate/(R)-2-methylmalate dehydratase large subunit: leuC.
* 2-Phospho-D-glycerate <=> Phosphoenolpyruvate. 2-Phospho-D-glycerate <=> Phosphoenolpyruvate + H2O (R00658, EC 4.2.1.11). Catalysed by enolase 1/2/3: eno (ABFY19_12375).
* 2-Phospho-D-glycerate <=> 3-Phospho-D-glycerate (R01518, EC 5.4.2.12). Catalysed by 2,3-bisphosphoglycerate-independent phosphoglycerate mutase: gpmI (ABFY19_12380).
* Ammonia <=> L-Glutamine. L-Glutamine + H2O <=> L-Glutamate + Ammonia (R00256, EC 6.3.5.5). Catalysed by carbamoyl-phosphate synthase small subunit: carA.
* L-Proline <=> (S)-1-Pyrroline-5-carboxylate. L-Proline + NAD+ <=> (S)-1-Pyrroline-5-carboxylate + NADH + H+ (R01248, EC 1.5.1.2). Catalysed by pyrroline-5-carboxylate reductase: proC (ABFY19_10105).
* L-Proline <=> (S)-1-Pyrroline-5-carboxylate. L-Proline + NADP+ <=> (S)-1-Pyrroline-5-carboxylate + NADPH + H+ (R01251, EC 1.5.1.2). Catalysed by pyrroline-5-carboxylate reductase: proC.
* CDP-diacylglycerol <=> Phosphatidylserine. CDP-diacylglycerol + L-Serine <=> CMP + Phosphatidylserine (R01800, EC 2.7.8.8). Catalysed by CDP-diacylglycerol---serine O-phosphatidyltransferase: pssA (ABFY19_07440).
* ADP <=> ATP. ATP + NDP <=> ADP + Nucleoside triphosphate (R00331, EC 2.7.4.6). Catalysed by nucleoside-diphosphate kinase: ndk (ABFY19_00630).
* N-Acetyl-L-glutamate 5-semialdehyde <=> N-Acetyl-L-glutamate 5-phosphate. N-Acetyl-L-glutamate 5-semialdehyde + Orthophosphate + NADP+ <=> N-Acetyl-L-glutamate 5-phosphate + NADPH + H+ (R03443, EC 1.2.1.38). Catalysed by N-acetyl-gamma-glutamyl-phosphate reductase: argC (ABFY19_01350).
* S-Adenosylmethioninamine + Putrescine <=> Spermidine. S-Adenosylmethioninamine + Putrescine <=> 5'-Methylthioadenosine + Spermidine (R01920, EC 2.5.1.16). Catalysed by spermidine synthase: speE (ABFY19_07575), speE (ABFY19_08800).
* sn-Glycerol 3-phosphate <=> Glycerone phosphate. sn-Glycerol 3-phosphate + NAD+ <=> Glycerone phosphate + NADH + H+ (R00842, EC 1.1.1.94). Catalysed by glycerol-3-phosphate dehydrogenase (NAD(P)+): ABFY19_08035.
* sn-Glycerol 3-phosphate <=> Glycerone phosphate. sn-Glycerol 3-phosphate + NADP+ <=> Glycerone phosphate + NADPH + H+ (R00844, EC 1.1.1.94). Catalysed by glycerol-3-phosphate dehydrogenase (NAD(P)+): ABFY19_08035.
* sn-Glycerol 3-phosphate <=> 1-Acyl-sn-glycerol 3-phosphate. Acyl phosphate + sn-Glycerol 3-phosphate <=> 1-Acyl-sn-glycerol 3-phosphate + Orthophosphate (R12241, EC 2.3.1.275). Catalysed by acyl phosphate:glycerol-3-phosphate acyltransferase: plsY (ABFY19_08040).
* D-Ribulose 5-phosphate <=> D-Xylulose 5-phosphate (R01529, EC 5.1.3.1). Catalysed by ribulose-phosphate 3-epimerase: rpe (ABFY19_09760).
* 2-Polyprenyl-6-methoxy-1,4-benzoquinone <=> 2-Polyprenyl-3-methyl-6-methoxy-1,4-benzoquinone. 2-Polyprenyl-6-methoxy-1,4-benzoquinone + S-Adenosyl-L-methionine <=> 2-Polyprenyl-3-methyl-6-methoxy-1,4-benzoquinone + S-Adenosyl-L-homocysteine (R08774). Catalysed by demethylmenaquinone methyltransferase / 2-methoxy-6-polyprenyl-1,4-benzoquinol methylase: ABFY19_01625.
* D-Fructose 6-phosphate <=> D-Fructose 1,6-bisphosphate. ATP + D-Fructose 6-phosphate <=> ADP + D-Fructose 1,6-bisphosphate (R00756, EC 2.7.1.11). Catalysed by 6-phosphofructokinase 1: pfkA (ABFY19_04565).
* D-Glyceraldehyde 3-phosphate <=> Glycerone phosphate (R01015, EC 5.3.1.1). Catalysed by triosephosphate isomerase (TIM): tpiA (ABFY19_12385).
* D-Glyceraldehyde 3-phosphate <=> 3-Phospho-D-glyceroyl phosphate. D-Glyceraldehyde 3-phosphate + Orthophosphate + NAD+ <=> 3-Phospho-D-glyceroyl phosphate + NADH + H+ (R01061, EC 1.2.1.12). Catalysed by glyceraldehyde 3-phosphate dehydrogenase (phosphorylating): gap (ABFY19_12395).
* D-Ribose 5-phosphate <=> D-Ribulose 5-phosphate (R01056, EC 5.3.1.6). Catalysed by ribose 5-phosphate isomerase B: rpiB (ABFY19_13260).
* D-Glyceraldehyde 3-phosphate + Sedoheptulose 7-phosphate <=> D-Erythrose 4-phosphate + D-Fructose 6-phosphate. Sedoheptulose 7-phosphate + D-Glyceraldehyde 3-phosphate <=> D-Erythrose 4-phosphate + D-Fructose 6-phosphate (R08575, EC 2.2.1.2). Catalysed by transaldolase: fsa (ABFY19_13335).
* D-Fructose 6-phosphate <=> D-Fructose 1,6-bisphosphate. D-Fructose 1,6-bisphosphate + H2O <=> D-Fructose 6-phosphate + Orthophosphate (R00762, EC 3.1.3.11). Catalysed by fructose-1,6-bisphosphatase II: glpX (ABFY19_13330).
* Indole <=> L-Tryptophan. L-Serine + Indole <=> L-Tryptophan + H2O (R00674, EC 4.2.1.20). Catalysed by tryptophan synthase alpha chain: trpA.
* S-Adenosyl-L-methionine <=> S-Adenosylmethioninamine. S-Adenosyl-L-methionine + H+ <=> S-Adenosylmethioninamine + CO2 (R00178, EC 4.1.1.50). Catalysed by S-adenosylmethionine decarboxylase: speD (ABFY19_09720).
* Isocitrate <=> Oxalosuccinate. Isocitrate + NADP+ <=> Oxalosuccinate + NADPH + H+ (R01899, EC 1.1.1.42). Catalysed by isocitrate dehydrogenase: icd (ABFY19_02700).
* Oxalosuccinate <=> 2-Oxoglutarate. Oxalosuccinate <=> 2-Oxoglutarate + CO2 (R00268, EC 1.1.1.42). Catalysed by isocitrate dehydrogenase: icd.
* Fe-coproporphyrin III <=> Coproporphyrin III. Fe-coproporphyrin III + 2 H+ <=> Coproporphyrin III + Fe2+ (R11329, EC 4.99.1.9). Catalysed by protoporphyrin/coproporphyrin ferrochelatase: hemH.
* IMP <=> Xanthosine 5'-phosphate. IMP + NAD+ + H2O <=> Xanthosine 5'-phosphate + NADH + H+ (R01130, EC 1.1.1.205). Catalysed by IMP dehydrogenase: guaB (ABFY19_06465).
* Xanthosine 5'-phosphate <=> Xanthine. Xanthosine 5'-phosphate + Diphosphate <=> Xanthine + 5-Phospho-alpha-D-ribose 1-diphosphate (R02142, EC 2.4.2.8). Catalysed by hypoxanthine phosphoribosyltransferase: hpt (ABFY19_02425).
* Xanthosine 5'-phosphate <=> Xanthosine. Xanthosine 5'-phosphate + H2O <=> Xanthosine + Orthophosphate (R02719, EC 3.1.3.5). Catalysed by 5'/3'-nucleotidase: surE (ABFY19_07275).
* Apo-[acyl-carrier protein] <=> Acyl-carrier protein. CoA + Apo-[acyl-carrier protein] <=> Adenosine 3',5'-bisphosphate + Acyl-carrier protein (R01625, EC 2.7.8.7). Catalysed by holo-[acyl-carrier protein] synthase: acpS (ABFY19_01830).
* N-Acetylornithine <=> N-Acetyl-L-glutamate 5-semialdehyde. N-Acetylornithine + 2-Oxoglutarate <=> N-Acetyl-L-glutamate 5-semialdehyde + L-Glutamate (R02283, EC 2.6.1.11). Catalysed by acetylornithine/N-succinyldiaminopimelate aminotransferase: ABFY19_01370.
* 5-Phosphoribosylamine <=> 5'-Phosphoribosylglycinamide. ATP + 5-Phosphoribosylamine + Glycine <=> ADP + Orthophosphate + 5'-Phosphoribosylglycinamide (R04144, EC 6.3.4.13). Catalysed by phosphoribosylamine---glycine ligase: purD (ABFY19_02500).
* 5'-Phosphoribosylglycinamide <=> 5'-Phosphoribosyl-N-formylglycinamide. 10-Formyltetrahydrofolate + 5'-Phosphoribosylglycinamide <=> Tetrahydrofolate + 5'-Phosphoribosyl-N-formylglycinamide (R04325, EC 2.1.2.2). Catalysed by phosphoribosylglycinamide formyltransferase 1: purN (ABFY19_02490).
* 2-(Formamido)-N1-(5'-phosphoribosyl)acetamidine <=> Aminoimidazole ribotide. ATP + 2-(Formamido)-N1-(5'-phosphoribosyl)acetamidine <=> ADP + Orthophosphate + Aminoimidazole ribotide (R04208, EC 6.3.3.1). Catalysed by phosphoribosylformylglycinamidine cyclo-ligase: purM (ABFY19_02485).
* 5-Carboxyamino-1-(5-phospho-D-ribosyl)imidazole <=> 1-(5-Phospho-D-ribosyl)-5-amino-4-imidazolecarboxylate (R07405, EC 5.4.99.18). Catalysed by 5-(carboxyamino)imidazole ribonucleotide mutase: purE (ABFY19_02465).
* 1-(5-Phospho-D-ribosyl)-5-amino-4-imidazolecarboxylate <=> 1-(5'-Phosphoribosyl)-5-amino-4-(N-succinocarboxamide)-imidazole. ATP + 1-(5-Phospho-D-ribosyl)-5-amino-4-imidazolecarboxylate + L-Aspartate <=> ADP + Orthophosphate + 1-(5'-Phosphoribosyl)-5-amino-4-(N-succinocarboxamide)-imidazole (R04591, EC 6.3.2.6). Catalysed by phosphoribosylaminoimidazole-succinocarboxamide synthase: purC (ABFY19_02475).
* 1-(5'-Phosphoribosyl)-5-amino-4-(N-succinocarboxamide)-imidazole <=> 1-(5'-Phosphoribosyl)-5-amino-4-imidazolecarboxamide. 1-(5'-Phosphoribosyl)-5-amino-4-(N-succinocarboxamide)-imidazole <=> Fumarate + 1-(5'-Phosphoribosyl)-5-amino-4-imidazolecarboxamide (R04559, EC 4.3.2.2). Catalysed by adenylosuccinate lyase: purB (ABFY19_02470).
* 2-Octaprenyl-6-methoxy-1,4-benzoquinone <=> 2-Octaprenyl-3-methyl-6-methoxy-1,4-benzoquinone. 2-Octaprenyl-6-methoxy-1,4-benzoquinone + S-Adenosyl-L-methionine <=> 2-Octaprenyl-3-methyl-6-methoxy-1,4-benzoquinone + S-Adenosyl-L-homocysteine (R04990). Catalysed by demethylmenaquinone methyltransferase / 2-methoxy-6-polyprenyl-1,4-benzoquinol methylase: ABFY19_01625.
* UDP-glucose <=> D-Glucose 1-phosphate. UTP + D-Glucose 1-phosphate <=> Diphosphate + UDP-glucose (R00289, EC 2.7.7.9). Catalysed by UTP--glucose-1-phosphate uridylyltransferase: galU (ABFY19_10430).

Other genes on the map
* ppdK (ABFY19_10835): pyruvate, orthophosphate dikinase [K01006; EC 2.7.9.1]
* plsX (ABFY19_07810): phosphate acyltransferase [K03621; EC 2.3.1.274]
* aguB (ABFY19_11970): N-carbamoylputrescine amidase [K12251; EC 3.5.1.53]

Modules complete in this genome
* Lysine biosynthesis, DAP aminotransferase pathway, aspartate => lysine (M00527)
* Valine/isoleucine biosynthesis, pyruvate => valine / 2-oxobutanoate => isoleucine (M00019)
* Cysteine biosynthesis, serine => cysteine (M00021)
* Shikimate pathway, phosphoenolpyruvate + erythrose-4P => chorismate (M00022)
* dTDP-L-Rha biosynthesis, Glc-1P => dTDP-L-Rha (M00793)
